ZS_bin_21_pep (JianfengLiu1/Biohydrogen_GEMs_iMeta): Transport, Inner Membrane
Organism: an organism or community that the file does not name
42 reactions and 8 genes.
The model file names no subsystems; reactions are grouped by the subsystem or pathway that their identifiers have in BiGG, VMH, KEGG or MetaCyc, so a group may be only a fragment of its pathway.

reaction | equation | compartment | EC | gene rule | PMID
1,2 diacylglycerol transport via flipping (periplasm to cytoplasm, n-C14:1) | 1,2-Diacyl-sn-glycerol (ditetradec-7-enoyl, n-C14:1) [periplasm] → 1,2-Diacyl-sn-glycerol (ditetradec-7-enoyl, n-C14:1) [cytosol] | several | - | - | -
1,2 diacylglycerol transport via flipping (periplasm to cytoplasm, n-C16:0) | 1,2-Diacyl-sn-glycerol (dihexadecanoyl, n-C16:0) [periplasm] → 1,2-Diacyl-sn-glycerol (dihexadecanoyl, n-C16:0) [cytosol] | several | - | - | -
1,2 diacylglycerol transport via flipping (periplasm to cytoplasm, n-C18:0) | 1,2-Diacyl-sn-glycerol (dioctadecanoyl, n-C18:0) [periplasm] → 1,2-Diacyl-sn-glycerol (dioctadecanoyl, n-C18:0) [cytosol] | several | - | - | -
1,2 diacylglycerol transport via flipping (periplasm to cytoplasm, n-C18:1) | 1,2-Diacyl-sn-glycerol (dioctadec-11-enoyl, n-C18:1) [periplasm] → 1,2-Diacyl-sn-glycerol (dioctadec-11-enoyl, n-C18:1) [cytosol] | several | - | - | -
2-Acyl-sn-glycero-3-phosphoethanolamine (n-C18:0) transporter via facilitated diffusion (periplasm) | 2-Acyl-sn-glycero-3-phosphoethanolamine (n-C18:0) [periplasm] → 2-Acyl-sn-glycero-3-phosphoethanolamine (n-C18:0) [cytosol] | several | - | - | -
2-Acyl-sn-glycero-3-phosphoglycerol (n-C16:0) transporter via facilitated diffusion (periplasm) | 2-Acyl-sn-glycero-3-phosphoglycerol (n-C16:0) [periplasm] → 2-Acyl-sn-glycero-3-phosphoglycerol (n-C16:0) [cytosol] | several | - | - | -
2-Acyl-sn-glycero-3-phosphoglycerol (n-C18:0) transporter via facilitated diffusion (periplasm) | 2-Acyl-sn-glycero-3-phosphoglycerol (n-C18:0) [periplasm] → 2-Acyl-sn-glycero-3-phosphoglycerol (n-C18:0) [cytosol] | several | - | - | -
2-Acyl-sn-glycero-3-phosphoglycerol (n-C18:1) transporter via facilitated diffusion (periplasm) | 2-Acyl-sn-glycero-3-phosphoglycerol (n-C18:1) [periplasm] → 2-Acyl-sn-glycero-3-phosphoglycerol (n-C18:1) [cytosol] | several | - | - | -
Adenine transport via proton symport (reversible) (periplasm) | Adenine [periplasm] + H+ [periplasm] → Adenine [cytosol] + H+ [cytosol] | several | - | ZS_bin_21_GM000911 | -
D-alanyl-D-alanine (DalaDala) transport via ABC system (periplasm) | D-Alanyl-D-alanine [periplasm] + ATP [cytosol] + H2O [cytosol] → ADP [cytosol] + D-Alanyl-D-alanine [cytosol] + H+ [cytosol] + Phosphate [cytosol] | several | - | ZS_bin_21_GM000518 | -
Calcium transport via ABC system (periplasm) | ATP [cytosol] + Calcium [periplasm] + H2O [cytosol] → ADP [cytosol] + Calcium [cytosol] + H+ [cytosol] + Phosphate [cytosol] | several | 3.6.3.8 | ZS_bin_21_GM000774 | -
CO2 transporter via diffusion (periplasm) | CO2 [periplasm] ⇌ CO2 [cytosol] | several | - | none (spontaneous) | -
Co transport via diffusion (periplasm to cytosol) | Carbon monoxide [periplasm] ⇌ Carbon monoxide [cytosol] | several | - | none (spontaneous) | -
D-alanine transport via ABC peptide transporter | D-Alanine [periplasm] + ATP [cytosol] + H2O [cytosol] → ADP [cytosol] + D-Alanine [cytosol] + H+ [cytosol] + Phosphate [cytosol] | several | - | ZS_bin_21_GM000075 | -
Sn-glycerol-3-phosphoglycerol transport via ABC system (periplasm) | ATP [cytosol] + Glycerophosphoglycerol [periplasm] + H2O [cytosol] → ADP [cytosol] + Glycerophosphoglycerol [cytosol] + H+ [cytosol] + Phosphate [cytosol] | several | - | - | -
Glycine betaine transport via ABC system (periplasm) | ATP [cytosol] + Glycine betaine [periplasm] + H2O [cytosol] → ADP [cytosol] + Glycine betaine [cytosol] + H+ [cytosol] + Phosphate [cytosol] | several | - | ZS_bin_21_GM000055 | -
Glycerol transport via channel (periplasm) | Glycerol [cytosol] ⇌ Glycerol [periplasm] | several | - | none (spontaneous) | -
Guanine transport in via proton symport (periplasm) | Guanine [periplasm] + H+ [periplasm] → Guanine [cytosol] + H+ [cytosol] | several | - | ZS_bin_21_GM000911 | -
H2O transport via diffusion (periplasm) | H2O [periplasm] ⇌ H2O [cytosol] | several | - | none (spontaneous) | -
Hydrogen transport diffusion (periplasm) | Hydrogen [periplasm] ⇌ Hydrogen [cytosol] | several | - | none (spontaneous) | -
Hypoxanthine transport in via proton symport (periplasm) | H+ [periplasm] + Hypoxanthine [periplasm] → H+ [cytosol] + Hypoxanthine [cytosol] | several | - | ZS_bin_21_GM000911 | -
L-leucine transport via ABC system (periplasm) | ATP [cytosol] + H2O [cytosol] + L-Leucine [periplasm] → ADP [cytosol] + H+ [cytosol] + L-Leucine [cytosol] + Phosphate [cytosol] | several | - | ZS_bin_21_GM000075 or (ZS_bin_21_GM000074 and ZS_bin_21_GM000075) | -
Methanol reversible transport via diffusion (periplasm) | Methanol [periplasm] ⇌ Methanol [cytosol] | several | - | none (spontaneous) | -
Phosphatidate transport via ABC system (n-C14:1, periplasm) | ATP [cytosol] + H2O [cytosol] + 1,2-ditetradec-7-enoyl-sn-glycerol 3-phosphate [cytosol] → ADP [cytosol] + H+ [cytosol] + 1,2-ditetradec-7-enoyl-sn-glycerol 3-phosphate [periplasm] + Phosphate [cytosol] | several | - | ZS_bin_21_GM000115 or ZS_bin_21_GM000201 | -
Phosphatidate transport via ABC system (n-C16:0, periplasm) | ATP [cytosol] + H2O [cytosol] + 1,2-dihexadecanoyl-sn-glycerol 3-phosphate [cytosol] → ADP [cytosol] + H+ [cytosol] + 1,2-dihexadecanoyl-sn-glycerol 3-phosphate [periplasm] + Phosphate [cytosol] | several | - | ZS_bin_21_GM000115 or ZS_bin_21_GM000201 | -
Phosphatidate transport via ABC system (n-C16:1, periplasm) | ATP [cytosol] + H2O [cytosol] + 1,2-dihexadec-9-enoyl-sn-glycerol 3-phosphate [cytosol] → ADP [cytosol] + H+ [cytosol] + 1,2-dihexadec-9-enoyl-sn-glycerol 3-phosphate [periplasm] + Phosphate [cytosol] | several | - | ZS_bin_21_GM000115 or ZS_bin_21_GM000201 | -
Phosphatidate transport via ABC system (n-C18:0, periplasm) | ATP [cytosol] + H2O [cytosol] + 1,2-dioctadecanoyl-sn-glycerol 3-phosphate [cytosol] → ADP [cytosol] + H+ [cytosol] + 1,2-dioctadecanoyl-sn-glycerol 3-phosphate [periplasm] + Phosphate [cytosol] | several | - | ZS_bin_21_GM000115 or ZS_bin_21_GM000201 | -
Phosphatidate transport via ABC system (n-C18:1, periplasm) | ATP [cytosol] + H2O [cytosol] + 1,2-dioctadec-11-enoyl-sn-glycerol 3-phosphate [cytosol] → ADP [cytosol] + H+ [cytosol] + 1,2-dioctadec-11-enoyl-sn-glycerol 3-phosphate [periplasm] + Phosphate [cytosol] | several | - | ZS_bin_21_GM000115 or ZS_bin_21_GM000201 | -
Phosphatidylethanolamine transport via ABC system (n-C14:1, periplasm) | ATP [cytosol] + H2O [cytosol] + Phosphatidylethanolamine (ditetradec-7-enoyl, n-C14:1) [cytosol] → ADP [cytosol] + H+ [cytosol] + Phosphatidylethanolamine (ditetradec-7-enoyl, n-C14:1) [periplasm] + Phosphate [cytosol] | several | - | ZS_bin_21_GM000115 or ZS_bin_21_GM000201 | -
Phosphatidylethanolamine transport via ABC system (n-C18:0, periplasm) | ATP [cytosol] + H2O [cytosol] + Phosphatidylethanolamine (dioctadecanoyl, n-C18:0) [cytosol] → ADP [cytosol] + H+ [cytosol] + Phosphatidylethanolamine (dioctadecanoyl, n-C18:0) [periplasm] + Phosphate [cytosol] | several | - | ZS_bin_21_GM000115 or ZS_bin_21_GM000201 | -
Phosphatidylglycerol transport via ABC system (n-C14:1, periplasm) | ATP [cytosol] + H2O [cytosol] + Phosphatidylglycerol (ditetradec-7-enoyl, n-C14:1) [cytosol] → ADP [cytosol] + H+ [cytosol] + Phosphatidylglycerol (ditetradec-7-enoyl, n-C14:1) [periplasm] + Phosphate [cytosol] | several | - | ZS_bin_21_GM000115 or ZS_bin_21_GM000201 | -
Phosphatidylglycerol transport via ABC system (n-C16:0, periplasm) | ATP [cytosol] + H2O [cytosol] + Phosphatidylglycerol (dihexadecanoyl, n-C16:0) [cytosol] → ADP [cytosol] + H+ [cytosol] + Phosphatidylglycerol (dihexadecanoyl, n-C16:0) [periplasm] + Phosphate [cytosol] | several | - | ZS_bin_21_GM000115 or ZS_bin_21_GM000201 | -
Phosphatidylglycerol transport via ABC system (n-C18:0, periplasm) | ATP [cytosol] + H2O [cytosol] + Phosphatidylglycerol (dioctadecanoyl, n-C18:0) [cytosol] → ADP [cytosol] + H+ [cytosol] + Phosphatidylglycerol (dioctadecanoyl, n-C18:0) [periplasm] + Phosphate [cytosol] | several | - | ZS_bin_21_GM000115 or ZS_bin_21_GM000201 | -
Phosphatidylglycerol transport via ABC system (n-C18:1, periplasm) | ATP [cytosol] + H2O [cytosol] + Phosphatidylglycerol (dioctadec-11-enoyl, n-C18:1) [cytosol] → ADP [cytosol] + H+ [cytosol] + Phosphatidylglycerol (dioctadec-11-enoyl, n-C18:1) [periplasm] + Phosphate [cytosol] | several | - | ZS_bin_21_GM000115 or ZS_bin_21_GM000201 | -
Phosphatidylglycerophosphate transport via ABC system (n-C12:0, periplasm) | ATP [cytosol] + H2O [cytosol] + Phosphatidylglycerophosphate (didodecanoyl, n-C12:0) [cytosol] → ADP [cytosol] + H+ [cytosol] + Phosphatidylglycerophosphate (didodecanoyl, n-C12:0) [periplasm] + Phosphate [cytosol] | several | - | ZS_bin_21_GM000115 or ZS_bin_21_GM000201 | -
Phosphatidylglycerophosphate transport via ABC system (n-C14:1, periplasm) | ATP [cytosol] + H2O [cytosol] + Phosphatidylglycerophosphate (ditetradec-7-enoyl, n-C14:1) [cytosol] → ADP [cytosol] + H+ [cytosol] + Phosphatidylglycerophosphate (ditetradec-7-enoyl, n-C14:1) [periplasm] + Phosphate [cytosol] | several | - | ZS_bin_21_GM000115 or ZS_bin_21_GM000201 | -
Phosphatidylglycerophosphate transport via ABC system (n-C16:0, periplasm) | ATP [cytosol] + H2O [cytosol] + Phosphatidylglycerophosphate (dihexadecanoyl, n-C16:0) [cytosol] → ADP [cytosol] + H+ [cytosol] + Phosphatidylglycerophosphate (dihexadecanoyl, n-C16:0) [periplasm] + Phosphate [cytosol] | several | - | ZS_bin_21_GM000115 or ZS_bin_21_GM000201 | -
Phosphatidylglycerophosphate transport via ABC system (n-C18:0, periplasm) | ATP [cytosol] + H2O [cytosol] + Phosphatidylglycerophosphate (dioctadecanoyl, n-C18:0) [cytosol] → ADP [cytosol] + H+ [cytosol] + Phosphatidylglycerophosphate (dioctadecanoyl, n-C18:0) [periplasm] + Phosphate [cytosol] | several | - | ZS_bin_21_GM000115 or ZS_bin_21_GM000201 | -
Phosphatidylglycerophosphate transport via ABC system (n-C18:1, periplasm) | ATP [cytosol] + H2O [cytosol] + Phosphatidylglycerophosphate (dioctadec-11-enoyl, n-C18:1) [cytosol] → ADP [cytosol] + H+ [cytosol] + Phosphatidylglycerophosphate (dioctadec-11-enoyl, n-C18:1) [periplasm] + Phosphate [cytosol] | several | - | ZS_bin_21_GM000115 or ZS_bin_21_GM000201 | -
R 3 Hydroxy acid transport diffusion C141   periplasm | 3 hydroxy cis myristol 7 en [periplasm] ⇌ 3 hydroxy cis myristol 7 en [cytosol] | several | - | - | -
L-threonine transport via ABC system (periplasm) | ATP [cytosol] + H2O [cytosol] + L-Threonine [periplasm] → ADP [cytosol] + H+ [cytosol] + Phosphate [cytosol] + L-Threonine [cytosol] | several | - | ZS_bin_21_GM000074 and ZS_bin_21_GM000075 | -
L-valine transport via ABC system (periplasm) | ATP [cytosol] + H2O [cytosol] + L-Valine [periplasm] → ADP [cytosol] + H+ [cytosol] + Phosphate [cytosol] + L-Valine [cytosol] | several | - | ZS_bin_21_GM000075 or (ZS_bin_21_GM000074 and ZS_bin_21_GM000075) | -